modelPP_galactosidase (edkerk/pcSecYeastSpecies): Sterol Metabolism
Organism: Komagataella phaffii GS115
3 reactions.
The model file names no subsystems; reactions are grouped by the subsystem or pathway that their identifiers have in BiGG, VMH, KEGG or MetaCyc, so a group may be only a fragment of its pathway.

1. C-4 sterol methyl oxidase (4-methylzymosterol) (C4STMO2)
   2 H+ + 3 Oxygen + 3 NADPH + 4-methylzymosterol → 4 H2O + 3 NADP + zymosterol intermediate 1 (4alpha-carboxy-5alpha-cholesta-8,24-dien-3beta-ol)  (cytoplasm)

2. C-3 sterol dehydrogenase (zymosterol) (C3STDH2), EC 5.3.3.1
   NAD+ + zymosterol intermediate 1 (4alpha-carboxy-5alpha-cholesta-8,24-dien-3beta-ol) → CO2 + NADH + zymosterol intermediate 2  (cytoplasm)

3. C-3 sterol keto reductase (zymosterol) (C3STKR2)
   H+ + NADPH + zymosterol intermediate 2 → NADP + zymosterol  (cytoplasm)